A KEGG organism pathway
Organism: Wolbachia endosymbiont of Culex quinquefasciatus Pel (Prokaryotes > Bacteria > Alphaproteobacteria > Wolbachia)
Genes are placed on KEGG's reference pathway by orthology. The organism may not use every step.

## Reactions
D-Alanine => D-Alanyl-D-alanine. ATP + 2 D-Alanine <=> ADP + Orthophosphate + D-Alanyl-D-alanine (R01150, EC 6.3.2.4). Catalysed by D-alanine-D-alanine ligase: WP0403.
D-Glutamine => D-Glutamate. D-Glutamine + H2O <=> D-Glutamate + Ammonia (R01579, EC 3.5.1.2). Catalysed by phosphoribosylformylglycinamidine synthase subunit PurQ / glutaminase: WP0880.
D-Glutamate => UDP-N-acetylmuramoyl-L-alanyl-D-glutamate. ATP + UDP-N-acetylmuramoyl-L-alanine + D-Glutamate <=> ADP + Orthophosphate + UDP-N-acetylmuramoyl-L-alanyl-D-glutamate (R02783, EC 6.3.2.9). Catalysed by UDP-N-acetylmuramoylalanine--D-glutamate ligase: murD (WP0533).
LL-2,6-Diaminoheptanedioate <=> meso-2,6-Diaminoheptanedioate (R02735, EC 5.1.1.7). Catalysed by diaminopimelate epimerase: dapF (WP0959).

The pathway described above: D-Amino acid metabolism - Wolbachia endosymbiont of Culex quinquefasciatus Pel
KEGG pathway wpi00470
Class: Metabolism > Metabolism of other amino acids
